AGORA2 Erysipelotrichaceae bacterium 21 3: Plant polysaccharide degradation
Organism: Erysipelotrichaceae bacterium 21 3
4 reactions and 3 genes.

1. a-galactosidase (stachyose), EC 3.2.1.22
   H2O + Stachyose <-> D-Galactose + Raffinose  (cytosol)
   Genes: HMPREF0982_RS18780

2. Raffinose galactohydrolase, EC 3.2.1.22
   H2O + Raffinose -> D-Galactose + Sucrose  (cytosol)
   Genes: HMPREF0982_RS18780

3. raffinose hydrolyzing enzyme, EC 3.2.1.26
   H2O + Raffinose -> D-Fructose + Melibiose  (cytosol)
   Genes: HMPREF0982_RS19725 or HMPREF0982_RS19330

4. a-galactosidase (melibiose), EC 3.2.1.22
   H2O + Melibiose -> D-Galactose + D-glucose  (cytosol)
   Genes: HMPREF0982_RS18780